Riboflavin, FMN and FAD metabolism in Staphylococcus aureus subsp. aureus NCTC 8325
Subsystem of Staphylococcus aureus subsp. aureus NCTC 8325 SEED model (ModelSEED/ProjectNotebooks), a genome-scale metabolic model of Staphylococcus aureus subsp. aureus NCTC 8325. It holds 6 reactions and 4 genes.

reaction | equation | compartment | EC | gene rule | PMID
rxn00300: GTP 7,8-8,9-dihydrolase (pyrophosphate-forming) | 3 H2O + GTP -> PPi + Formate + H+ + 2,5-Diamino-6-(5'-phosphoribosylamino)-4-pyrimidineone | cytosol | 3.5.4.25 | peg.1781 | -
rxn02475: 2,5-Diamino-6-hydroxy-4-(5-phosphoribosylamino)-pyrimidine | H2O + H+ + 2,5-Diamino-6-(5'-phosphoribosylamino)-4-pyrimidineone -> NH3 + 5-Amino-6--5-phosphoribosylaminouracil | cytosol | 3.5.4.26 | peg.1783 | -
rxn02474: 5-amino-6-(5-phosphoribitylamino)uracil:NADP+ 1'-oxidoreductase | NADP + 5-Amino-6--5-phosphoribitylaminouracil <-> NADPH + H+ + 5-Amino-6--5-phosphoribosylaminouracil | cytosol | 1.1.1.193 | peg.1783 | -
rxn05040: 3,4-Dihydroxy-2-butanone 4-phosphate synthase | D-Ribulose5-phosphate -> Formate + H+ + 3-4-dihydroxy-2-butanone4-phosphate | cytosol | 4.1.99.12 | peg.1781 | -
rxn03080: 6,7-Dimethyl-8-(1-D-ribityl)lumazine:6,7-dimethyl-8-(1-D-ribityl) | 4--1-D-Ribitylamino-5-aminouracil + 3-4-dihydroxy-2-butanone4-phosphate <-> 2 H2O + Phosphate + H+ + 6-7-Dimethyl-8--1-D-ribityllumazine | cytosol | 2.5.1.9 | peg.1780 | -
rxn00048: 6,7-Dimethyl-8-(1-D-ribityl)lumazine:6,7-dimethyl-8-(1-D-ribityl) | 2 6-7-Dimethyl-8--1-D-ribityllumazine -> Riboflavin + 4--1-D-Ribitylamino-5-aminouracil | cytosol | 2.5.1.9 | peg.1782 | -